L-methionine degradation II in Bifidobacterium adolescentis
Subsystem of protein (wtscott31/megasphaera-mjr8396c-gem), a genome-scale metabolic model of Bifidobacterium adolescentis. It holds 5 reactions and 5 genes.

- H2O + L-Methionine → NH3 + MTTL + 2-Oxobutyrate in the cytosol. L-methionine methanethiol-lyase (deaminating;2-oxobutanoate-forming) (EC 4.4.1.11), encoded by WP_003808298.1 or WP_003808765.1 or WP_021913732.1 or WP_130081990.1. KEGG R00654; MetaNetX MNXR101474.
- H2O + Selenomethionine ⇌ NH3 + 2-Oxobutyrate + Methaneselenol in the cytosol. Selenomethionine methanethiol-lyase (deaminating) (EC 4.4.1.1), encoded by WP_003808298.1 or WP_003808765.1 or WP_003808927.1 or WP_021913732.1 or WP_130081990.1. KEGG R04770; MetaNetX MNXR109104.
- L-Methionine ⇌ MTTL + 2-Aminobut-2-enoate in the cytosol. L-methionine methanethiol-lyase (EC 4.4.1.11), encoded by WP_003808298.1 or WP_003808765.1 or WP_021913732.1 or WP_130081990.1. KEGG R08635; MetaNetX MNXR112155.
- H2O + 2-Aminobut-2-enoate → NH3 + 2-Oxobutyrate in the cytosol. 2-Aminobut-2-enoate aminohydrolase (spontaneous) (EC 4.4.1.1), encoded by WP_003808298.1 or WP_003808765.1 or WP_003808927.1 or WP_021913732.1 or WP_130081990.1. KEGG R08637; MetaNetX MNXR112157.
- H2O + 2-iminiopropanoate → Pyruvate + NH3 in the cytosol. 2-iminopropanoate deaminase (EC 3.5.99.10), no gene assigned.

Genes: WP_003808298.1, WP_003808765.1, WP_021913732.1, WP_130081990.1, WP_003808927.1